Glycerophospholipid metabolism - Sorangium cellulosum So ce56
KEGG pathway scl00564
Organism: Sorangium cellulosum So ce56 (Prokaryotes > Bacteria > Myxococcota > Sorangium)
Projected from a reference pathway through KEGG orthologs, so not all of it need apply to this organism.
Class: Metabolism > Lipid metabolism

Reactions
  Phosphatidylcholine => Choline phosphate + 1,2-Diacyl-sn-glycerol. Phosphatidylcholine + H2O <=> 1,2-Diacyl-sn-glycerol + Choline phosphate (R01312, EC 3.1.4.3). Catalysed by phospholipase C: sce3773.
  sn-Glycerol 3-phosphate <=> Glycerone phosphate. sn-Glycerol 3-phosphate + NAD+ <=> Glycerone phosphate + NADH + H+ (R00842, EC 1.1.1.94). Catalysed by glycerol-3-phosphate dehydrogenase (NAD(P)+): gpsA1 (sce7273), gpsA2 (sce7995).
  1-Acyl-sn-glycerol 3-phosphate => Phosphatidate. Phosphatidate + CoA <=> 1-Acyl-sn-glycerol 3-phosphate + Acyl-CoA (R02241, EC 2.3.1.51). Catalysed by 1-acyl-sn-glycerol-3-phosphate acyltransferase: sce3018, plsC3 (sce3432), plsC4 (sce4359).
  sn-Glycerol 3-phosphate <=> Glycerone phosphate. sn-Glycerol 3-phosphate + NADP+ <=> Glycerone phosphate + NADPH + H+ (R00844, EC 1.1.1.94). Catalysed by glycerol-3-phosphate dehydrogenase (NAD(P)+): gpsA1, gpsA2.
  sn-Glycerol 3-phosphate <=> Glycerone phosphate. sn-Glycerol 3-phosphate + FAD <=> Glycerone phosphate + FADH2 (R00848, EC 1.1.5.3). Catalysed by glycerol-3-phosphate dehydrogenase: glpD (sce1175), glpA (sce8683); glycerol-3-phosphate dehydrogenase subunit B: sce8682; glycerol-3-phosphate dehydrogenase subunit C: glpC (sce1754).
  sn-Glycerol 3-phosphate => 1-Acyl-sn-glycerol 3-phosphate. sn-Glycerol 3-phosphate + Acyl-CoA <=> 1-Acyl-sn-glycerol 3-phosphate + CoA (R00851, EC 2.3.1.15). Catalysed by glycerol-3-phosphate O-acyltransferase: plsB (sce7996).
  sn-Glycerol 3-phosphate => 1-Acyl-sn-glycerol 3-phosphate. Acyl phosphate + sn-Glycerol 3-phosphate <=> 1-Acyl-sn-glycerol 3-phosphate + Orthophosphate (R12241, EC 2.3.1.275). Catalysed by acyl phosphate:glycerol-3-phosphate acyltransferase: sce5504.
  Phosphatidylethanolamine => Ethanolamine phosphate + 1,2-Diacyl-sn-glycerol. Phosphatidylethanolamine + H2O <=> 1,2-Diacyl-sn-glycerol + Ethanolamine phosphate (R02052, EC 3.1.4.3). Catalysed by phospholipase C: sce3773.
  Phosphatidylglycerol => 1,2-Diacyl-sn-glycerol + 1,2-Diacyl-sn-glycerol. Phosphatidylglycerol + H2O <=> 1,2-Diacyl-sn-glycerol + sn-Glycerol 3-phosphate (R02027, EC 3.1.4.3). Catalysed by phospholipase C: sce3773.

Compounds on the reference map, across all species
Acyl-CoA; L-Serine; Acetaldehyde; sn-Glycerol 3-phosphate; Glycerone phosphate; Choline; Phosphatidylcholine; Ethanolamine; CDP-diacylglycerol; CDP-choline; Phosphatidylglycerol; Ethanolamine phosphate; Phosphatidylethanolamine; Phosphatidate; CDP-glycerol; CDP-ethanolamine; Choline phosphate; sn-Glycerol 1-phosphate; 1,2-Diacyl-sn-glycerol; sn-Glycero-3-phosphocholine; 1-Acyl-sn-glycerol 3-phosphate; 1-Phosphatidyl-D-myo-inositol; N-Methylethanolamine phosphate; sn-Glycero-3-phosphoethanolamine; Phosphatidyl-N-methylethanolamine; Acetylcholine; Phosphatidylserine; Acylglycerone phosphate; 1-Acylglycerophosphoinositol; L-Serine-phosphoethanolamine; Phosphatidylglycerophosphate; 2-Acyl-sn-glycerol 3-phosphate; 1-Acyl-sn-glycero-3-phosphocholine; 2-Acyl-sn-glycero-3-phosphocholine; Phosphatidyl-N-dimethylethanolamine; 1-Acyl-sn-glycero-3-phosphoethanolamine; 3-(O-Geranylgeranyl)-sn-glycerol 1-phosphate; 2,3-Bis-(O-geranylgeranyl)-sn-glycerol 1-phosphate; 2-Acyl-sn-glycero-3-phosphoethanolamine; 2-Acyl-sn-glycero-3-phosphoserine; Aminoacyl-phosphatidylglycerol; Cardiolipin; Triethanolamine; Diethanolamine; Phosphodimethylethanolamine; CDP-2,3-bis-(O-geranylgeranyl)-sn-glycerol; 1-Acyl-sn-glycero-3-phosphoserine; 1-Acyl-sn-glycero-3-phosphoglycerol; Monolysocardiolipin; Diacylglycerylhomoserine; Diacylglyceryl-N,N,N-trimethylhomoserine; 2,3-Bis-(O-geranylgeranyl)-sn-glycero-1-phospho-L-serine; 2,3-Bis-(O-phytanyl)-sn-glycerol 1-phosphate; Heptaprenylglyceryl phosphate; Heptaprenylglycerol; Diacetylheptaprenylglycerol

Modules complete in this genome
  Phosphatidylethanolamine (PE) biosynthesis, PA => PS => PE (M00093)

Related pathways
  Glycolysis / Gluconeogenesis; Glycine, serine and threonine metabolism; Glycerolipid metabolism; Inositol phosphate metabolism; Ether lipid metabolism; Pyruvate metabolism
